Generated by homology with MetaCyc database (JunGeng/Microbiota-D3): pyruvate fermentation to acetate II
Organism: Limosilactobacillus vaginalis DSM 5837 = ATCC 49540
3 reactions and 3 genes.

- acetate + ATP <=> acetyl phosphate + ADP in the system. acetate kinase (EC 2.7.2.1), encoded by N4627_RS02705.
- acetyl-CoA + phosphate <=> acetyl phosphate + coenzyme A in the system. phosphate acetyltransferase;phosphotransacetylase (EC 2.3.1.8), encoded by pta.
- coenzyme A + NAD+ + pyruvate => acetyl-CoA + CO2 + NADH in the system. pyruvate dehydrogenase, encoded by pdhA.